# Nucleotide metabolism - Metamycoplasma canadense
KEGG pathway mcan01232
Organism: Metamycoplasma canadense (Prokaryotes > Bacteria > Mycoplasmatota > Metamycoplasma)
Derived from the reference map by orthology, which does not show that the pathway is active here.
Only part of this genome's gene assignments is listed here.
Class: Pathway map

[Reactions]
- dTMP => dTDP. ATP + dTMP <=> ADP + dTDP (R02094, EC 2.7.4.9). Catalysed by dTMP kinase: tmk (MCAN360_0550).
- Inosine <=> Hypoxanthine. Inosine + Orthophosphate <=> Hypoxanthine + alpha-D-Ribose 1-phosphate (R01863, EC 2.4.2.1). Catalysed by purine-nucleoside phosphorylase: deoD (MCAN360_0469).
- AMP <=> ADP. ATP + AMP <=> 2 ADP (R00127, EC 2.7.4.3). Catalysed by adenylate kinase: adk (MCAN360_0686).
- GMP <=> GDP. ATP + GMP <=> ADP + GDP (R00332, EC 2.7.4.8). Catalysed by guanylate kinase: gmk (MCAN360_0227).
- UMP <=> UDP. ATP + UMP <=> ADP + UDP (R00158, EC 2.7.4.22). Catalysed by uridylate kinase: pyrH (MCAN360_0140).
- Guanosine <=> Guanine. Guanosine + Orthophosphate <=> Guanine + alpha-D-Ribose 1-phosphate (R02147, EC 2.4.2.1). Catalysed by purine-nucleoside phosphorylase: deoD.
- Hypoxanthine => IMP. IMP + Diphosphate <=> Hypoxanthine + 5-Phospho-alpha-D-ribose 1-diphosphate (R01132, EC 2.4.2.8). Catalysed by hypoxanthine phosphoribosyltransferase: hpt (MCAN360_0038).
- Deoxyguanosine <=> Guanine. Deoxyguanosine + Orthophosphate <=> Guanine + 2-Deoxy-D-ribose 1-phosphate (R01969, EC 2.4.2.1). Catalysed by purine-nucleoside phosphorylase: deoD.
- Guanine => GMP. GMP + Diphosphate <=> Guanine + 5-Phospho-alpha-D-ribose 1-diphosphate (R01229, EC 2.4.2.8). Catalysed by hypoxanthine phosphoribosyltransferase: hpt.
- dGMP <=> dGDP. ATP + dGMP <=> ADP + dGDP (R02090, EC 2.7.4.8). Catalysed by guanylate kinase: gmk.
- Uracil => UMP. UMP + Diphosphate <=> Uracil + 5-Phospho-alpha-D-ribose 1-diphosphate (R00966, EC 2.4.2.9). Catalysed by uracil phosphoribosyltransferase: upp (MCAN360_0465).
- Uridine <=> Uracil. Uridine + Orthophosphate <=> Uracil + alpha-D-Ribose 1-phosphate (R01876, EC 2.4.2.2). Catalysed by pyrimidine-nucleoside phosphorylase: deoA (MCAN360_0467).
- CMP <=> CDP. ATP + CMP <=> ADP + CDP (R00512, EC 2.7.4.25). Catalysed by CMP/dCMP kinase: cmk (MCAN360_0448).
- Cytidine => Uridine. Cytidine + H2O <=> Uridine + Ammonia (R01878, EC 3.5.4.5). Catalysed by cytidine deaminase: cdd (MCAN360_0770).
- Cytidine <=> Cytosine. Cytidine + Orthophosphate <=> Cytosine + alpha-D-Ribose 1-phosphate (R02296, EC 2.4.2.2). Catalysed by pyrimidine-nucleoside phosphorylase: deoA.
- dCMP => dUMP. dCMP + H2O <=> dUMP + Ammonia (R01663, EC 3.5.4.12). Catalysed by dCMP deaminase: comEB (MCAN360_0377).
- dUMP => dUDP. ATP + dUMP <=> ADP + dUDP (R02098, EC 2.7.4.9). Catalysed by dTMP kinase: tmk.
- dCMP <=> dCDP. ATP + dCMP <=> ADP + dCDP (R01665, EC 2.7.4.25). Catalysed by CMP/dCMP kinase: cmk.
- Deoxycytidine => Deoxyuridine. Deoxycytidine + H2O <=> Deoxyuridine + Ammonia (R02485, EC 3.5.4.5). Catalysed by cytidine deaminase: cdd.
- Thymidine <=> Thymine. Thymidine + Orthophosphate <=> Thymine + 2-Deoxy-D-ribose 1-phosphate (R01570, EC 2.4.2.2). Catalysed by pyrimidine-nucleoside phosphorylase: deoA.
- Adenosine <=> Adenine. Adenosine + Orthophosphate <=> Adenine + alpha-D-Ribose 1-phosphate (R01561, EC 2.4.2.1). Catalysed by purine-nucleoside phosphorylase: deoD.
- Xanthine => Xanthosine 5'-phosphate. Xanthosine 5'-phosphate + Diphosphate <=> Xanthine + 5-Phospho-alpha-D-ribose 1-diphosphate (R02142, EC 2.4.2.8). Catalysed by hypoxanthine phosphoribosyltransferase: hpt.
- Xanthosine <=> Xanthine. Xanthosine + Orthophosphate <=> Xanthine + alpha-D-Ribose 1-phosphate (R02297, EC 2.4.2.1). Catalysed by purine-nucleoside phosphorylase: deoD.
- Deoxyinosine <=> Hypoxanthine. Deoxyinosine + Orthophosphate <=> Hypoxanthine + 2-Deoxy-D-ribose 1-phosphate (R02748, EC 2.4.2.1). Catalysed by purine-nucleoside phosphorylase: deoD.
- dAMP <=> dADP. ATP + dAMP <=> ADP + dADP (R01547, EC 2.7.4.3). Catalysed by adenylate kinase: adk.
- Deoxyadenosine <=> Adenine. Deoxyadenosine + Orthophosphate <=> Adenine + 2-Deoxy-D-ribose 1-phosphate (R02557, EC 2.4.2.1). Catalysed by purine-nucleoside phosphorylase: deoD.
